1382922.3 (emmamglass/Bacterial_Pathogens_GENRE_Database): Vitamin B6 metabolism
Organism: Helicobacter pylori oki128
6 reactions and 4 genes.
The model file names no subsystems; reactions are grouped by the subsystem or pathway that their identifiers have in BiGG, VMH, KEGG or MetaCyc, so a group may be only a fragment of its pathway.
Gene identifiers with a prefix, such as hpyd:HPOKI128_00570, appear to be sequence matches in KEGG and can belong to other species.

1. O-Phospho-4-hydroxy-L-threonine phospho-lyase (adding water), EC 4.2.3.1
   4-(Phosphonooxy)-threonine + H2O → 4-Hydroxy-L-threonine + Phosphate  (cytosol)
   Genes: hpyd:HPOKI128_00570

2. NAD-dependent threonine 4-phosphate dehydrogenase, EC 1.1.1.262
   NAD + 4-(Phosphonooxy)-threonine ⇌ 2-Amino-3-oxo-4-phosphonooxybutyrate + NADH + H+  (cytosol)
   Genes: hpy:HP1583 or rhj:HZY79_12550

3. rxn05116
   H+ + 2-Amino-3-oxo-4-phosphonooxybutyrate → CO2 + 3-Amino-2-oxopropyl phosphate  (cytosol)
   Genes: hpy:HP1583 or rhj:HZY79_12550

4. pyridoxine 5'-phosphate synthase, EC 2.6.99.2
   3-Amino-2-oxopropyl phosphate + 1-deoxy-D-xylulose5-phosphate → Pyridoxine phosphate + 2 H2O + Phosphate + H+  (cytosol)
   Genes: hpyd:HPOKI128_00040

5. Pyridoxine:NADP+ 4-oxidoreductase, EC 1.1.1.65
   Pyridoxol + NADP ⇌ Pyridoxal + NADPH + H+  (cytosol)

6. ATP:pyridoxal 5'-phosphotransferase, EC 2.7.1.35
   ATP + Pyridoxal ⇌ Pyridoxal phosphate + ADP + H+  (cytosol)